KBase model GCF_000214375.1: Amino sugar and nucleotide sugar metabolism
Organism: Treponema primitia ZAS-2
11 reactions and 18 genes.
The model file names no subsystems; reactions are grouped by the subsystem or pathway that their identifiers have in BiGG, VMH, KEGG or MetaCyc, so a group may be only a fragment of its pathway.

reaction | equation | compartment | EC | gene rule | PMID
CDPglucose 4,6-hydro-lyase | CDP-glucose => H2O + CDP-4-dehydro-6-deoxy-D-glucose | cytosol | 4.2.1.45 | TREPR_RS08200 | -
N-Acetyl-D-glucosamine-6-phosphate amidohydrolase | H2O + N-Acetyl-D-glucosamine 6-phosphate <=> Acetate + D-Glucosamine phosphate | cytosol | 3.5.1.25 | TREPR_RS03565 | -
D-glucosamine-6-phosphate aminohydrolase (ketol isomerizing) | H2O + D-Glucosamine phosphate => NH3 + D-fructose-6-phosphate | cytosol | 3.5.99.6 | TREPR_RS16795 and TREPR_RS03570 | -
D-Glucosamine 1-phosphate 1,6-phosphomutase | D-Glucosamine1-phosphate <=> D-Glucosamine phosphate | cytosol | 5.4.2.10 | TREPR_RS06495 | -
phosphoenolpyruvate:N-acetyl-D-mannosamine C-(1-carboxyvinyl)transferase (phosphate-hydrolysing, 2-carboxy-2-oxoethyl-forming) | H2O + Phosphoenolpyruvate + N-Acetyl-D-mannosamine => Phosphate + Neu5Ac | cytosol | 2.5.1.56, 4.1.3.19 | TREPR_RS13360 | -
UDP-N-acetylmuramate:NADP+ oxidoreductase | NADP + UDP-MurNAc <=> NADPH + H+ + UDP-N-acetylglucosamine enolpyruvate | cytosol | 1.1.1.158, 1.3.1.98 | TREPR_RS09825 | -
Phosphoenolpyruvate:UDP-N-acetyl-D-glucosamine 1-carboxyvinyl-transferase | UDP-N-acetylglucosamine + Phosphoenolpyruvate <=> Phosphate + UDP-N-acetylglucosamine enolpyruvate | cytosol | 2.5.1.7 | TREPR_RS00925 | -
chitobiose N-acetylglucosaminohydrolase | H2O + Chitobiose => 2 N-Acetyl-D-glucosamine | cytosol | 3.2.1.52 | TREPR_RS13595 and TREPR_RS01300 and TREPR_RS17900 | -
N-Acetyl-D-glucosamine 1-phosphate 1,6-phosphomutase | N-Acetyl-D-glucosamine 6-phosphate => N-Acetyl-D-glucosamine1-phosphate | cytosol | 5.4.2.3 | - | -
UTP:N-acetyl-alpha-D-glucosamine-1-phosphate uridylyltransferase | UTP + N-Acetyl-D-glucosamine1-phosphate => PPi + UDP-N-acetylglucosamine | cytosol | 2.7.7.23 | - | -
UDP-N-acetyl-D-glucosamine 4-epimerase | UDP-N-acetylglucosamine <=> UDP-N-acetyl-D-galactosamine | cytosol | 5.1.3.2, 5.1.3.7 | TREPR_RS01890 and TREPR_RS17390 and TREPR_RS16365 and TREPR_RS01190 and TREPR_RS17360 and TREPR_RS09390 and TREPR_RS08185 | -